GCA_013393365.1 (dienerlab/2026_strain_course): thiamine diphosphate biosynthesis III (Staphylococcus)
Organism: an organism or community that the file does not name
3 reactions and 1 gene.

1. 2-methyl-4-amino-5-hydroxymethylpyrimidine-diphosphate:4-methyl-5-(2-phosphoethyl)-thiazole 2-methyl-4-aminopyridine-5-methenyltransferase, EC 2.5.1.3
   4-Methyl-5--2-phosphoethyl-thiazole + 4-Amino-2-methyl-5-diphosphomethylpyrimidine => PPi + Thiamine phosphate  (cytosol)
   Genes: AP022321_1_304

2. thiamin monophosphate phosphohydrolase, EC 3.1.3.1
   H2O + Thiamine phosphate => Phosphate + Thiamin  (cytosol)

3. thiamine-phosphate diphosphorylase, EC 2.5.1.3
   H+ + 4-Amino-2-methyl-5-diphosphomethylpyrimidine + 2-(2-Carboxy-4-methylthiazol-5-yl)ethyl phosphate => PPi + CO2 + Thiamine phosphate  (cytosol)
   Genes: AP022321_1_304